EMBL GEMs Porphyromonas somerae KA00683: genome-scale metabolic model of Porphyromonas somerae KA00683
Built automatically with CarveMe from the RefSeq genome (Machado et al. 2018, PMID 30192979).

The model has 1168 reactions, 903 metabolites and 357 genes. Metabolites by compartment: cytosol 607, periplasm 173, extracellular space 123.
The model file names no subsystems; reactions are grouped by the subsystem or pathway that their identifiers have in BiGG, VMH, KEGG or MetaCyc, so a group may be only a fragment of its pathway.

Subsystems (reactions, genes):
- Exchange and demand reactions: 121, 0
- Cell Envelope Biosynthesis: 115, 23
- Glycerophospholipid metabolism: 112, 7
- Nucleotide Salvage Pathway: 97, 29
- Cofactor and Prosthetic Group Biosynthesis: 96, 76
- Transport, Inner Membrane: 95, 16
- Transport, Outer Membrane Porin: 59, 2
- Alternate Carbon Metabolism: 44, 29
- Transport: 42, 21
- Transport, extracellular: 39, 9
- Purine and Pyrimidine Biosynthesis: 22, 19
- Inorganic Ion Transport and Metabolism: 21, 9
- Glycolysis / Gluconeogenesis: 17, 22
- Lipopolysaccharide Biosynthesis / Recycling: 17, 13
- Transport, Outer Membrane: 16, 4
- Methionine Metabolism: 14, 4
- Murein Recycling: 13, 10
- Tyrosine, Tryptophan, and Phenylalanine Metabolism: 12, 8
- Murein Biosynthesis: 12, 4
- Pentose phosphate pathway: 11, 8
- Membrane Lipid Metabolism: 10, 4
- Folate Metabolism: 9, 6
- Central Metabolism: 9, 6
- Oxidative Phosphorylation: 8, 7
- Pyruvate metabolism: 7, 7
- Cysteine Metabolism: 7, 7
- Threonine and Lysine Metabolism: 7, 6
- Aromatic Compound degradation: 7, 1
- Reactions with no subsystem: 7, 4
- Glycine and Serine Metabolism: 6, 8
- Glutamate metabolism: 6, 5
- Nitrogen metabolism: 5, 4
- NAD Metabolism: 5, 3
- Arginine and proline metabolism: 4, 4
- Amino acids and related molecules: 4, 0
- TCA cycle: 4, 2
- Citric Acid Cycle: 4, 4
- Alanine and Aspartate Metabolism: 4, 3
- Methylglyoxal Metabolism: 4, 3
- Vitamins and Cofactor Biosynthesis: 4, 3
- Anaplerotic Reactions: 4, 3
- Pyrimidine metabolism: 3, 2
- Galactose metabolism: 3, 0
- Glycine, serine, alanine, and threonine metabolism: 3, 2
- Valine, leucine, and isoleucine metabolism: 3, 2
- Mannan Metabolism: 3, 1
- Butanoate metabolism: 2, 0
- Nucleotide Metabolism: 2, 2
- Coenzymes and prosthetic groups: 2, 2
- Amino Acid Metabolism: 2, 2
- Membrane bioenergetics: 2, 1
- Riboflavin metabolism: 2, 2
- Polyprenyl Metabolism: 2, 1
- Fatty Acid Metabolism: 2, 0
- Biomass and maintenance functions: 2, 3
- Respiration: 2, 1
- Pentose and glucuronate interconversions: 2, 0
- 2PG transport: 1, 0
- Aminosugars metabolism: 1, 0
- Nucleotides: 1, 1
- IMP Biosynthesis: 1, 1
- Stickland Reaction: 1, 0
- Carbohydrates and related molecules: 1, 1
- Purine metabolism: 1, 0
- Folate biosynthesis: 1, 2
- Fatty acid activation: 1, 1
- Respiratory chain: 1, 2
- Glycine, serine and threonine metabolism: 1, 0
- One carbon pool by folate: 1, 2
- Glyoxylate Metabolism: 1, 0
- Glutathione metabolism: 1, 1
- Tyrosine metabolism: 1, 1
- Energy Metabolism: 1, 0
- Channel-type facilitator: 1, 0
- Starch and sucrose metabolism: 1, 2
- Terpenoid backbone biosynthesis: 1, 1
- 1 2 Propanediol Catabolism: 1, 0
- Nicotinate and nicotinamide metabolism: 1, 1
- Nitrite metabolism: 1, 1
- Histidine metabolism: 1, 1
- Vitamin B6 metabolism: 1, 1
- Pyridoxine Metabolism: 1, 1
- Raffinose Metabolism: 1, 1
- Glycogen and sucrose metabolism: 1, 0
- Alanine, aspartate and glutamate metabolism: 1, 0
- SUC transport: 1, 0
- Cofactor and Prosthetic Group Metabolism: 1, 2
- Aromatic Compounds Degradation, Toluene Pathway: 1, 0

Biomass reaction Biomass reaction: 0.000215957 10-Formyltetrahydrofolate + 0.497466 L-Alanine + 0.000215957 S-Adenosyl-L-methionine + 0.286451 L-Arginine + 0.233442 L-Asparagine + 0.233442 L-Aspartate + 52.4155 ATP + 0.00504062 Calcium + 0.00504062 Chloride + 0.000557809 Coenzyme A + 9.68419e-05 Co2+ + 0.129292 CTP + 0.000686609 Cu2+ + 0.0886878 L-Cysteine + 0.0253397 DATP + 0.0261638 DCTP + 0.0261638 DGTP + 0.0253397 DTTP + 0.000215957 Flavin adenine dinucleotide oxidized + 0.00650293 Fe2+ + 0.00756142 Fe3+ + 0.254849 L-Glutamine + 0.254849 L-Glutamate + 0.59329 Glycine + 0.208303 GTP + 47.0666 H2O + 0.0917461 L-Histidine + 0.281354 L-Isoleucine + 0.189029 Potassium + 0.436303 L-Leucine + 0.332324 L-Lysine + 0.148832 L-Methionine + 0.00840103 Magnesium + 0.000215957 5,10-Methylenetetrahydrofolate + 0.000669178 Mn2+ + 9.68419e-05 Menaquinol 8 + 0.00177318 Nicotinamide adenine dinucleotide + 0.000432883 Nicotinamide adenine dinucleotide phosphate + 0.179414 L-Phenylalanine + 0.214074 L-Proline + 0.000215957 Pyridoxal 5'-phosphate + 0.000215957 Riboflavin + 0.208977 L-Serine + 0.004201 Sulfate + 0.000215957 5,6,7,8-Tetrahydrofolate + 0.000215957 Thiamine diphosphate + 0.245675 L-Threonine + 0.0550478 L-Tryptophan + 0.133541 L-Tyrosine + 0.0968419 Undecaprenyl-diphospho-N-acetylmuramoyl-(N-acetylglucosamine)-L-ala-D-glu-meso-2,6-diaminopimeloyl-D-ala-D-ala + 0.139553 UTP + 0.409798 L-Valine + 0.000330231 Zinc => 52.2462 ADP + 52.2462 H+ + 52.242 Phosphate + 0.749462 Diphosphate